AGORA2 Salmonella enterica subsp enterica serovar Typhimurium str STm4: Vitamin B12 metabolism
Organism: Salmonella enterica subsp enterica serovar Typhimurium str STm4
36 reactions and 30 genes.

reaction | equation | compartment | EC | gene rule | PMID
CBIAT: Cobinamide adenyltransferase | ATP + Cobinamide + H+ ⇌ Adenosyl cobinamide + triphosphate(5-) | cytosol | 2.5.1.17 | B574_RS42175 | -
ADOCBIK: Adenosyl cobinamide kinase | Adenosyl cobinamide + ATP → Adenosyl cobinamide phosphate + ADP + H+ | cytosol | 2.7.1.156 | B574_RS45040 or (B574_RS38570 or WP_000951812.1) | -
ACBIPGT: Adenosyl cobinamide phosphate guanyltransferase | Adenosyl cobinamide phosphate + GTP + H+ → Adenosine-GDP-cobinamide + Diphosphate | cytosol | 2.7.1.156 | 1218146.3.2082_35.peg | -
ADOCBLS: Adenosylcobalamin 5-phosphate synthase | Adenosine-GDP-cobinamide + N1-(alpha-D-ribosyl)-5,6-dimethylbenzimidazole → Adenosylcobalamin + GMP + H+ | cytosol | 3.1.3.73 | 1218146.3.2081_37.peg | -
ADOCBIK2: Adenosyl cobinamide kinase (GTP) | Adenosyl cobinamide + GTP → Adenosyl cobinamide phosphate + GDP + H+ | cytosol | 2.7.1.156 | B574_RS45040 or (B574_RS38570 or WP_000951812.1) | -
CBL2D: NADH cobIIalamin oxidoreductase | 2 Cob(I)alamin + H+ + NAD+ ⇌ 2 Cob(II)alamin + NADH | cytosol | 1.16.1.4 | B574_RS45215 | -
CPC3MT: precorrin-3B C17-methyltransferase | S-Adenosyl-L-methionine + cobalt-precorrin 3 → S-Adenosyl-L-homocysteine + cobalt-precorrin 4 | cytosol | 2.1.1.131 | 1218146.3.2091_9_24.peg or 1218146.3.2092_9.peg | -
P1CM: S adenosyl L methionine precorrin 1 C methyltransferase | S-Adenosyl-L-methionine + Precorrin 1 ⇌ S-Adenosyl-L-homocysteine + dihydrosirohydrochlorin | cytosol | - | B574_RS33590 | -
UPP3MT3: S adenosyl L methionine uroporphyrinogen III C methyltransferase | S-Adenosyl-L-methionine + Uroporphyrinogen III ⇌ S-Adenosyl-L-homocysteine + H+ + Precorrin 1 | cytosol | - | B574_RS33590 | -
PC20M: precorrin-2 C20-methyltransferase | S-Adenosyl-L-methionine + dihydrosirohydrochlorin → S-Adenosyl-L-homocysteine + H+ + Precorrin 3 A | cytosol | 2.1.1.130 | 1218146.3.2088.peg | -
SHCHD2: sirohydrochlorin dehydrogenase (NAD) | dihydrosirohydrochlorin + NAD+ → H+ + NADH + sirohydrochlorin | cytosol | 1.3.1.76, 2.1.1.107 | 1218146.3.3536_1.peg or 1218146.3.3536_1.peg | -
SHCHCC2: sirohydrochlorin cobaltochelatase, irreversible | Co2+ + sirohydrochlorin → cobalt-precorrin 2 + H+ | cytosol | 4.99.1.3 | 1218146.3.2089_3.peg | -
SHCHF: sirohydrochlorin ferrochelatase | Fe2+ + sirohydrochlorin → 3 H+ + Siroheme | cytosol | 2.1.1.107, 1.3.1.76, 4.99.1.4 | B574_RS33590 or B574_RS45075 | -
CPC4MT: precorrin-4 C11-methyltransferase | S-Adenosyl-L-methionine + cobalt-precorrin 4 → S-Adenosyl-L-homocysteine + cobalt-precorrin 5 + H+ | cytosol | 2.1.1.133 | - | -
CPC5MT: precorrin-5 C1-methyltransferase | S-Adenosyl-L-methionine + cobalt-precorrin 5 + H2O → Acetaldehyde + S-Adenosyl-L-homocysteine + cobalt-precorrin 6 + H+ | cytosol | 2.1.1.- | - | -
CPC6R: precorrin-6A reductase | cobalt-precorrin 6 + H+ + NADPH → cobalt-dihydro-precorrin 6 + NADP+ | cytosol | 1.3.1.54 | 1218146.3.2090_15.peg | -
CPC6MT: precorrin-6Y C5,15-methyltransferase (decarboxylating) | 2 S-Adenosyl-L-methionine + cobalt-dihydro-precorrin 6 → 2 S-Adenosyl-L-homocysteine + CO2 + cobalt-precorrin 8 + H+ | cytosol | 2.1.1.132 | 1218146.3.2095_21.peg | -
CPC8MM: precorrin-8X methylmutase | cobalt-precorrin 8 ⇌ Cobyrinate | cytosol | 5.4.1.2 | 1218146.3.2091_9_24.peg or 1218146.3.2097_24.peg | -
CYRDAS: Cob(II)yrinate a,c-diamide synthase (glutamine-hydrolysing) | 2 ATP + Cobyrinate + 2 L-glutamine + H2O → 2 ADP + Cob(II)yrinate a,c diamide + 2 L-glutamate + H+ + Diphosphate | cytosol | 6.3.1.- | 1218146.3.2099_27.peg | -
CYRDAR: cob(II)yrinic acid a,c-diamide reductase | 2 Cob(II)yrinate a,c diamide + NADH → 2 Cob(I)yrinate a,c diamide + H+ + NAD+ | cytosol | 1.16.8.1 | - | -
CYRDAAT: cob(I)yrinic acid a,c-diamide adenosyltransferase | ATP + Cob(I)yrinate a,c diamide + H+ → Adenosyl cobyrinate diamide + triphosphate(5-) | cytosol | 2.5.1.17 | 1218146.3.1713_31.peg or 1218146.3.2114_31.peg | -
ADCYRS: adenosylcobyric acid synthase (glutamine-hydrolysing) | Adenosyl cobyrinate diamide + 4 ATP + 4 L-glutamine + 4 H2O → adenosyl-cobyric acid + 4 ADP + 4 L-glutamate + 4 H+ + 4 phosphate | cytosol | 6.3.5.10 | 1218146.3.2083.peg | -
ADCPS1: adenosylcobinamide-phosphate synthase | adenosyl-cobyric acid + 1-Aminopropan-2-ol + ATP → Adenosyl cobinamide + ADP + H+ + phosphate | cytosol | 6.3.1.10 | 1218146.3.1120.peg | -
ADCPS2: adenosylcobinamide-phosphate synthase | adenosyl-cobyric acid + D-1-Aminopropan-2-ol O-phosphate + ATP → Adenosyl cobinamide phosphate + ADP + H+ + phosphate | cytosol | 6.3.1.10 | 1218146.3.2098.peg | -
CPC5MT2: Precorrin-5 C1-methyltransferase, step 2 | S-Adenosyl-L-methionine + Cobalt-precorrin-5b → S-Adenosyl-L-homocysteine + cobalt-precorrin 6 | cytosol | - | 1218146.3.2096_13.peg | -
CPPPGO2: Oxygen Independent coproporphyrinogen-III oxidase | 2 S-Adenosyl-L-methionine + Coproporphyrinogen III → 2 CO2 + 2 5-Deoxyadenosine + 2 L-methionine + Protoporphyrinogen IX | cytosol | 1.3.99.22 | B574_RS28455 | -
PPPGO3: protoporphyrinogen oxidase (anaerobic) | 3 Fumarate + Protoporphyrinogen IX → Protoporphyrin + 3 Succinate | cytosol | 1.3.3.4 | B574_RS47190 | -
LTHRK: L threonine kinase | ATP + L-threonine → ADP + H+ + L-Threonine O-3-phosphate | cytosol | 2.7.1.177 | - | -
THRPD: threonine-phosphate decarboxylase | H+ + L-Threonine O-3-phosphate → D-1-Aminopropan-2-ol O-phosphate + CO2 | cytosol | 4.1.1.81 | 1218146.3.632.peg | -
PC17M: precorrin-3B C17-methyltransferase | S-Adenosyl-L-methionine + Precorrin 3B → S-Adenosyl-L-homocysteine + 3 H+ + Precorrin 4 | cytosol | 2.1.1.131 | 1218146.3.2091_9_24.peg or 1218146.3.2092_9.peg | -
PC11M: precorrin-4 C11-methyltransferase | S-Adenosyl-L-methionine + Precorrin 4 → S-Adenosyl-L-homocysteine + H+ + Precorrin 5 | cytosol | 2.1.1.133 | 1218146.3.2093.peg | -
PC6AR: precorrin-6A reductase | H+ + NADPH + Precorrin 6A → NADP+ + Precorrin 6B | cytosol | 1.3.1.54 | 1218146.3.2090_15.peg | -
PC6YM: precorrin-6Y C5,15-methyltransferase (decarboxylating) | 2 S-Adenosyl-L-methionine + Precorrin 6B → 2 S-Adenosyl-L-homocysteine + CO2 + 2 H+ + Precorrin 8 | cytosol | 2.1.1.132 | 1218146.3.2094_17.peg | -
PC8XM: precorrin-8X methylmutase | H+ + Precorrin 8 → Hydrogenobyrinate | cytosol | 5.4.1.2 | 1218146.3.2091_9_24.peg or 1218146.3.2097_24.peg | -
R05224: Hydrogenobyrinate  <=> Hydrogenobyrinate a,c diamide | 2 ATP + 2 L-glutamine + H2O + Hydrogenobyrinate → 2 ADP + 2 L-glutamate + H+ + Hydrogenobyrinate a,c diamide + Diphosphate | cytosol | 6.3.5.9, 6.3.5.11 | 1218146.3.2099_27.peg | -
RZ5PP: alpha-ribazole 5-phosphate phosphatase | N1-(5-Phospho-alpha-D-ribosyl)-5,6-dimethylbenzimidazole + H2O → phosphate + N1-(alpha-D-ribosyl)-5,6-dimethylbenzimidazole | cytosol | 3.1.3.- | B574_RS41145 | -